filtered-Reactions.tbl (DriesClose/Validation-PaRMMoSaHN): mandelate degradation I
Organism: an organism or community that the file does not name
11 reactions and 1 gene.

- H2O + NAD + p-Hydroxybenzaldehyde <-> 2 H+ + NADH + 4-Hydroxybenzoate in the cytosol. 4-hydroxybenzaldehyde:NAD+ oxidoreductase (EC 1.2.1.28), no gene assigned.
- H2O + NADP + p-Hydroxybenzaldehyde <-> 2 H+ + NADPH + 4-Hydroxybenzoate in the cytosol. 4-Hydroxybenzaldehyde:NADP+ oxidoreductase (EC 1.2.1.7), encoded by OCPOBL_10960.
- H2O + NAD + Benzaldehyde <-> 2 H+ + NADH + Benzoate in the cytosol. Benzaldehyde:NAD+ oxidoreductase (EC 1.2.1.28), encoded by OCPOBL_10960.
- H2O + NADP + Benzaldehyde <-> 2 H+ + NADPH + Benzoate in the cytosol. benzaldehyde:NADP+ oxidoreductase (EC 1.2.1.7), encoded by OCPOBL_10960.
- H2O + NADP + p-Tolualdehyde <-> 2 H+ + NADPH + Toluate in the cytosol. p-Methylbenzaldehyde:NADP+ oxidoreductase (EC 1.2.1.7), encoded by OCPOBL_10960.
- H2O + NAD + p-Tolualdehyde <-> 2 H+ + NADH + Toluate in the cytosol. Benzaldehyde dehydrogenase (EC 1.2.1.7), encoded by OCPOBL_10960.
- H2O + NADP + o-Tolualdehyde <-> 2 H+ + NADPH + o-Toluate in the cytosol. rxn03934 (EC 1.2.1.7), encoded by OCPOBL_10960.
- H2O + NADP + m-Tolualdehyde <-> 2 H+ + NADPH + m-toluate in the cytosol. rxn03935 (EC 1.2.1.7), encoded by OCPOBL_10960.
- H2O + NAD + m-Tolualdehyde <-> 2 H+ + NADH + m-toluate in the cytosol. Benzaldehyde dehydrogenase (EC 1.2.1.7), encoded by OCPOBL_10960.
- H2O + NADP + 3-Hydroxybenzaldehyde <-> 2 H+ + NADPH + 3-Hydroxybenzoate in the cytosol. 3-hydroxybenzaldehyde:NADP+ oxidoreductase (EC 1.2.1.7), encoded by OCPOBL_10960.
- H2O + NAD + 3-Hydroxybenzaldehyde <-> 2 H+ + NADH + 3-Hydroxybenzoate in the cytosol. 3-hydroxybenzaldehyde:NAD+ oxidoreductase (EC 1.2.1.28), no gene assigned.